1196174.3 (emmamglass/PATHGENN): Alanine, aspartate and glutamate metabolism
Organism: Listeria monocytogenes serotype 4b str. 02-6679
19 reactions and 30 genes.
The model file names no subsystems; reactions are grouped by the subsystem or pathway that their identifiers have in BiGG, VMH, KEGG or MetaCyc, so a group may be only a fragment of its pathway.
Identifiers like lmoj:LM220_19740 are KEGG genes, often of other species, which seem to stand in for this genome's matching genes.

- H2O + NAD + L-Alanine <=> NADH + NH3 + Pyruvate + H+ in the cytosol. L-Alanine:NAD+ oxidoreductase (deaminating) (EC 1.4.1.1), encoded by lmoj:LM220_19740.
- 2-Oxoglutarate + L-Alanine <=> Pyruvate + L-Glutamate in the cytosol. ALT (EC 2.6.1.2), encoded by lrn:CMV25_06685.
- L-Glutamine + D-fructose-6-phosphate <=> L-Glutamate + D-Glucosamine phosphate in the cytosol. Glucosamine--Fructose-6-Phosphate Aminotransferase (Isomerizing) (EC 2.6.1.16), encoded by fop:FNB79_05205 or pseg:D3H65_15160 or lmc:Lm4b_00754.
- ATP + NH3 + L-Glutamate => ADP + Phosphate + L-Glutamine + H+ in the cytosol. Glutamate-Ammonia Ligase (EC 6.3.1.2), encoded by lmo:lmo1299.
- NADP + 2 L-Glutamate <=> NADPH + 2-Oxoglutarate + L-Glutamine + H+ in the cytosol. GOGAT (EC 1.4.1.13), encoded by lmc:Lm4b_01747 or lmw:LMOSLCC2755_1792.
- H2O + NADP + L-Glutamate <=> NADPH + NH3 + 2-Oxoglutarate + H+ in the cytosol. Glutamate Dehydrogenase 2 (EC 1.4.1.3, 1.4.1.4), encoded by lmc:Lm4b_01747 or mbj:KQ51_01037 or dpr:Despr_2778 or lmf:LMOf2365_0589 or lmw:LMOSLCC2755_1792.
- 2-Oxoglutaramate + H2O <=> NH3 + 2-Oxoglutarate in the cytosol. 2-Oxoglutaramate amidohydrolase (EC 3.5.1.-, 3.5.1.111, 3.5.1.3), encoded by cthm:CFE_0449 or liw:AX25_09275 or lmc:Lm4b_00310.
- 2-Oxoglutarate + L-Aspartate <=> L-Glutamate + Oxaloacetate in the cytosol. 2-oxoglutarate-glutamate aminotransferase (EC 2.6.1.1), encoded by lmf:LMOf2365_1926 or pfu:PF0522.
- L-Glutamate + H+ => GABA + CO2 in the cytosol. GLUDC (EC 4.1.1.15), encoded by lmc:Lm4b_02334 or lmf:LMOf2365_2405.
- 2-Oxosuccinamate + H2O <=> NH3 + Oxaloacetate in the cytosol. 2-Oxosuccinamate amidohydrolase (EC 3.5.1.-, 3.5.1.3), encoded by cthm:CFE_0449 or liw:AX25_09275 or lmc:Lm4b_00310.
- H2O + L-Glutamine => NH3 + L-Glutamate in the cytosol. GLUN (EC 3.5.1.2, 3.5.1.38, 6.3.5.4), encoded by lmf:LMOf2365_1864 or haxi:HAALTHF_04080n or lmp:MUO_09420.
- H2O + ATP + L-Aspartate + L-Glutamine => PPi + AMP + L-Glutamate + 2 H+ + L-Asparagine in the cytosol. AS (EC 6.3.5.4), encoded by lmf:LMOf2365_1687.
- L-Asparagine + H2O => NH3 + L-Aspartate in the cytosol. ASNN (EC 3.5.1.1, 3.5.1.38), encoded by lec:LGMK_02530 or lmo:lmo1940.
- H2O + O2 + L-Aspartate => NH3 + H2O2 + Oxaloacetate in the cytosol. L-ASPARTATE-OXIDASE-RXN (EC 1.4.3.16, 1.4.3.2), encoded by lmc:Lm4b_02035.
- L-Aspartate <=> NH3 + Fumarate in the cytosol. L-Aspartate ammonia-lyase (EC 3.5.1.38, 4.3.1.1), encoded by nev:NTE_00759.
- L-Argininosuccinate <=> L-Arginine + Fumarate in the cytosol. 2-(Nomega-L-arginino)succinate arginine-lyase (fumarate-forming) (EC 4.3.2.1), encoded by lmc:Lm4b_02112 or cbol:CGC65_22565.
- ATP + L-Aspartate + Citrulline => PPi + AMP + 2 H+ + L-Argininosuccinate in the cytosol. ARGSS (EC 6.3.4.5), encoded by lmf:LMOf2365_2122.
- 4-Oxobutanoate + H2O + NADP <=> NADPH + Succinate + 2 H+ in the cytosol. Succinate-Semialdehyde Dehydrogenase (Nad(P)+) (EC 1.2.1.16, 1.2.1.79), encoded by lmf:LMOf2365_0935.
- H2O + NAD + 4-Oxobutanoate <=> NADH + Succinate + 2 H+ in the cytosol. Succinate-semialdehyde dehydrogenase (EC 1.2.1.16, 1.2.1.24), encoded by lmf:LMOf2365_0935.

Genes: fop:FNB79_05205, pseg:D3H65_15160, lmc:Lm4b_00754, lmc:Lm4b_02035, lmo:lmo1299, lmc:Lm4b_01747, lmw:LMOSLCC2755_1792, mbj:KQ51_01037, dpr:Despr_2778, lmf:LMOf2365_0589, nev:NTE_00759, lrn:CMV25_06685, lmoj:LM220_19740, lec:LGMK_02530, lmo:lmo1940, cthm:CFE_0449, liw:AX25_09275, lmc:Lm4b_00310, lmc:Lm4b_02112, cbol:CGC65_22565, lmf:LMOf2365_1864, haxi:HAALTHF_04080n, lmp:MUO_09420, lmc:Lm4b_02334, lmf:LMOf2365_2405, lmf:LMOf2365_2122, lmf:LMOf2365_1687, lmf:LMOf2365_0935, lmf:LMOf2365_1926, pfu:PF0522